One subsystem of Generated by homology with MetaCyc database (JunGeng/Microbiota-D3), a genome-scale metabolic model of Streptococcus gordonii str. Challis substr. CH1: 5 reactions and 5 genes.

1. fructose-bisphosphate aldolase;fructose-1,6-bisphosphate aldolase;D-fructose-1,6-bisphosphate D-glyceraldehyde-3-phosphate-lyase (glycerone-phosphate-forming);fructose bisphosphate aldolase;D-fructose 1,6-bisphosphate aldolase, EC 4.1.2.13
   beta-D-fructose 1,6-bisphosphate ⇌ glycerone phosphate + D-glyceraldehyde 3-phosphate  (system)
   Genes: WP_008809690.1
   Rhea 14732; KEGG R01068

2. triose phosphate isomerase;D-glyceraldehyde-3-phosphate aldose-ketose-isomerase;triosephosphate isomerase;triose-phosphate isomerase, EC 5.3.1.1
   D-glyceraldehyde 3-phosphate ⇌ glycerone phosphate  (system)
   Genes: WP_012000225.1
   Rhea 18588; KEGG R01015

3. ribose-5-phosphate isomerase;ribose-5-phosphate isomerase A;ribose 5-phosphate isomerase, EC 5.3.1.6
   ribose-5-phosphate ⇌ D-ribulose 5-phosphate  (system)
   Genes: WP_012000660.1
   Rhea 14660; KEGG R01056

4. ribulose-phosphate 3-epimerase;ribulose phosphate 3-epimerase;pentose-5-phosphate 3-epimerase, EC 5.1.3.1
   D-ribulose 5-phosphate ⇌ D-xylulose 5-phosphate  (system)
   Genes: WP_011999737.1
   Rhea 13680; KEGG R01529

5. phosphoglycerate kinase;3-phosphoglycerate kinase, EC 2.7.2.3
   ATP + 3-phospho-D-glycerate ⇌ ADP + 3-phospho-D-glyceroyl-phosphate  (system)
   Genes: I6L84_RS09835
   Rhea 14804; KEGG R01512

Subsystem: Calvin-Benson-Bassham cycle